A KEGG organism pathway
Organism: Geothrix sp. PMB-07 (Prokaryotes > Bacteria > Acidobacteriota > Geothrix)
Projected from a reference pathway through KEGG orthologs, so not all of it need apply to this organism.
Only part of this genome's gene assignments is listed here. (part 1 of 5)

## Reaction sequence 1 (genes listed for only part of it)
(1) Acetyl-[acyl-carrier protein] + Malonyl-[acyl-carrier protein] <=> Acetoacetyl-[acp]. Acetyl-[acyl-carrier protein] + Malonyl-[acyl-carrier protein] <=> Acetoacetyl-[acp] + CO2 + Acyl-carrier protein (R04355, EC 2.3.1.179). Catalysed by 3-oxoacyl-[acyl-carrier-protein] synthase II: fabF (Q9293_07755).
(2) Acetoacetyl-[acp] <=> (3R)-3-Hydroxybutanoyl-[acyl-carrier protein]. Reaction R04533.
(3) (3R)-3-Hydroxybutanoyl-[acyl-carrier protein] <=> But-2-enoyl-[acyl-carrier protein]. (3R)-3-Hydroxybutanoyl-[acyl-carrier protein] <=> But-2-enoyl-[acyl-carrier protein] + H2O (R04428, EC 4.2.1.59). Catalysed by 3-hydroxyacyl-[acyl-carrier-protein] dehydratase: fabZ (Q9293_01540), fabZ (Q9293_07315).
(4) But-2-enoyl-[acyl-carrier protein] <=> Butyryl-[acp]. Reaction R04429 or R04430.
(5) Butyryl-[acp] + Malonyl-[acyl-carrier protein] <=> 3-Oxohexanoyl-[acp]. Butyryl-[acp] + Malonyl-[acyl-carrier protein] <=> 3-Oxohexanoyl-[acp] + CO2 + Acyl-carrier protein (R04952, EC 2.3.1.179). Catalysed by 3-oxoacyl-[acyl-carrier-protein] synthase II: fabF.
(6) 3-Oxohexanoyl-[acp] <=> (3R)-3-Hydroxyhexanoyl-[acyl-carrier protein]. Reaction R04953.
(7) (3R)-3-Hydroxyhexanoyl-[acyl-carrier protein] <=> trans-Hex-2-enoyl-[acp]. (3R)-3-Hydroxyhexanoyl-[acyl-carrier protein] <=> trans-Hex-2-enoyl-[acp] + H2O (R04954, EC 4.2.1.59). Catalysed by 3-hydroxyacyl-[acyl-carrier-protein] dehydratase: fabZ.
(8) trans-Hex-2-enoyl-[acp] <=> Hexanoyl-[acp]. Reaction R04955 or R04956.
(9) Hexanoyl-[acp] + Malonyl-[acyl-carrier protein] <=> 3-Oxooctanoyl-[acp]. Hexanoyl-[acp] + Malonyl-[acyl-carrier protein] <=> 3-Oxooctanoyl-[acp] + CO2 + Acyl-carrier protein (R04957, EC 2.3.1.179). Catalysed by 3-oxoacyl-[acyl-carrier-protein] synthase II: fabF.
(10) 3-Oxooctanoyl-[acp] <=> (3R)-3-Hydroxyoctanoyl-[acyl-carrier protein]. Reaction R04536.
(11) (3R)-3-Hydroxyoctanoyl-[acyl-carrier protein] <=> trans-Oct-2-enoyl-[acp]. (3R)-3-Hydroxyoctanoyl-[acyl-carrier protein] <=> trans-Oct-2-enoyl-[acp] + H2O (R04537, EC 4.2.1.59). Catalysed by 3-hydroxyacyl-[acyl-carrier-protein] dehydratase: fabZ.
(12) trans-Oct-2-enoyl-[acp] <=> Octanoyl-[acp]. Reaction R04958 or R04959.
(13) Octanoyl-[acp] + Malonyl-[acyl-carrier protein] <=> 3-Oxodecanoyl-[acp]. Octanoyl-[acp] + Malonyl-[acyl-carrier protein] <=> 3-Oxodecanoyl-[acp] + CO2 + Acyl-carrier protein (R04960, EC 2.3.1.179). Catalysed by 3-oxoacyl-[acyl-carrier-protein] synthase II: fabF.
(14) 3-Oxodecanoyl-[acp] <=> (3R)-3-Hydroxydecanoyl-[acyl-carrier protein]. Reaction R04534.
(15) (3R)-3-Hydroxydecanoyl-[acyl-carrier protein] <=> trans-Dec-2-enoyl-[acp]. (3R)-3-Hydroxydecanoyl-[acyl-carrier protein] <=> trans-Dec-2-enoyl-[acp] + H2O (R04535, EC 4.2.1.59). Catalysed by 3-hydroxyacyl-[acyl-carrier-protein] dehydratase: fabZ.
(16) trans-Dec-2-enoyl-[acp] <=> Decanoyl-[acp]. Reaction R04961 or R04962.
(17) Decanoyl-[acp] + Malonyl-[acyl-carrier protein] <=> 3-Oxododecanoyl-[acp]. Decanoyl-[acp] + Malonyl-[acyl-carrier protein] <=> 3-Oxododecanoyl-[acp] + CO2 + Acyl-carrier protein (R04963, EC 2.3.1.179). Catalysed by 3-oxoacyl-[acyl-carrier-protein] synthase II: fabF.
(18) 3-Oxododecanoyl-[acp] <=> (3R)-3-Hydroxydodecanoyl-[acyl-carrier protein]. Reaction R04964.
(19) (3R)-3-Hydroxydodecanoyl-[acyl-carrier protein] <=> trans-Dodec-2-enoyl-[acp]. (3R)-3-Hydroxydodecanoyl-[acyl-carrier protein] <=> trans-Dodec-2-enoyl-[acp] + H2O (R04965, EC 4.2.1.59). Catalysed by 3-hydroxyacyl-[acyl-carrier-protein] dehydratase: fabZ.
(20) trans-Dodec-2-enoyl-[acp] <=> Dodecanoyl-[acyl-carrier protein]. Reaction R04724 or R04725.
(21) Dodecanoyl-[acyl-carrier protein] + Malonyl-[acyl-carrier protein] <=> 3-Oxotetradecanoyl-[acp]. Dodecanoyl-[acyl-carrier protein] + Malonyl-[acyl-carrier protein] <=> 3-Oxotetradecanoyl-[acp] + CO2 + Acyl-carrier protein (R04726, EC 2.3.1.179). Catalysed by 3-oxoacyl-[acyl-carrier-protein] synthase II: fabF.
(22) 3-Oxotetradecanoyl-[acp] <=> (3R)-3-Hydroxytetradecanoyl-[acyl-carrier protein]. Reaction R04566.
(23) (3R)-3-Hydroxytetradecanoyl-[acyl-carrier protein] <=> trans-Tetradec-2-enoyl-[acp]. (3R)-3-Hydroxytetradecanoyl-[acyl-carrier protein] <=> trans-Tetradec-2-enoyl-[acp] + H2O (R04568, EC 4.2.1.59). Catalysed by 3-hydroxyacyl-[acyl-carrier-protein] dehydratase: fabZ.
(24) trans-Tetradec-2-enoyl-[acp] <=> Tetradecanoyl-[acp]. Reaction R04966 or R04967.
(25) Tetradecanoyl-[acp] + Malonyl-[acyl-carrier protein] <=> 3-Oxohexadecanoyl-[acp]. Tetradecanoyl-[acp] + Malonyl-[acyl-carrier protein] <=> 3-Oxohexadecanoyl-[acp] + CO2 + Acyl-carrier protein (R04968, EC 2.3.1.179). Catalysed by 3-oxoacyl-[acyl-carrier-protein] synthase II: fabF.
(26) 3-Oxohexadecanoyl-[acp] <=> (3R)-3-Hydroxypalmitoyl-[acyl-carrier protein]. Reaction R04543.
(27) (3R)-3-Hydroxypalmitoyl-[acyl-carrier protein] <=> trans-Hexadec-2-enoyl-[acp]. (3R)-3-Hydroxypalmitoyl-[acyl-carrier protein] <=> trans-Hexadec-2-enoyl-[acp] + H2O (R04544, EC 4.2.1.59). Catalysed by 3-hydroxyacyl-[acyl-carrier-protein] dehydratase: fabZ.
(28) trans-Hexadec-2-enoyl-[acp] <=> Hexadecanoyl-[acp]. Reaction R04969 or R04970.

## Reaction sequence 2 (genes listed for only part of it)
(1) Acetyl-CoA + Oxaloacetate <=> Citrate. Citrate + CoA <=> Acetyl-CoA + H2O + Oxaloacetate (R00351, EC 2.3.3.1). Catalysed by citrate synthase: Q9293_02240.
(2) Citrate <=> Isocitrate. Citrate <=> cis-Aconitate + H2O (R01325, EC 4.2.1.3). Catalysed by aconitate hydratase 2 / 2-methylisocitrate dehydratase: acnB (Q9293_04560). Then: Isocitrate <=> cis-Aconitate + H2O (R01900, EC 4.2.1.3). Catalysed by aconitate hydratase 2 / 2-methylisocitrate dehydratase: acnB. Alternatively: Citrate <=> Isocitrate (R01324, EC 4.2.1.3). Catalysed by aconitate hydratase 2 / 2-methylisocitrate dehydratase: acnB.
(3) Isocitrate <=> 2-Oxoglutarate. Isocitrate + NADP+ <=> Oxalosuccinate + NADPH + H+ (R01899, EC 1.1.1.42). Catalysed by isocitrate dehydrogenase: Q9293_10550. Then: Oxalosuccinate <=> 2-Oxoglutarate + CO2 (R00268, EC 1.1.1.42). Catalysed by isocitrate dehydrogenase: Q9293_10550. Alternatively: Isocitrate + NADP+ <=> 2-Oxoglutarate + CO2 + NADPH + H+ (R00267, EC 1.1.1.42). Catalysed by isocitrate dehydrogenase: Q9293_10550.
(4) 2-Oxoglutarate + Enzyme N6-(lipoyl)lysine => [Dihydrolipoyllysine-residue succinyltransferase] S-succinyldihydrolipoyllysine. Reaction R00621 then R03316 or R01700.
(5) [Dihydrolipoyllysine-residue succinyltransferase] S-succinyldihydrolipoyllysine => Succinyl-CoA + Enzyme N6-(dihydrolipoyl)lysine. Succinyl-CoA + Enzyme N6-(dihydrolipoyl)lysine <=> CoA + [Dihydrolipoyllysine-residue succinyltransferase] S-succinyldihydrolipoyllysine (R02570, EC 2.3.1.61). Catalysed by 2-oxoglutarate dehydrogenase E2 component (dihydrolipoamide succinyltransferase): Q9293_07365.
(6) Enzyme N6-(dihydrolipoyl)lysine <=> Enzyme N6-(lipoyl)lysine. Enzyme N6-(dihydrolipoyl)lysine + NAD+ <=> Enzyme N6-(lipoyl)lysine + NADH + H+ (R07618, EC 1.8.1.4). Catalysed by dihydrolipoyl dehydrogenase: lpdA (Q9293_17220).
  Alternative to steps 4-5: 2-Oxoglutarate <=> Succinyl-CoA. 2 Reduced ferredoxin + Succinyl-CoA + CO2 + 2 H+ <=> 2 Oxidized ferredoxin + 2-Oxoglutarate + CoA (R01197, EC 1.2.7.11, 1.2.7.3). Catalysed by 2-oxoglutarate/2-oxoacid ferredoxin oxidoreductase subunit alpha: Q9293_06775, Q9293_12630; 2-oxoglutarate/2-oxoacid ferredoxin oxidoreductase subunit beta: Q9293_06770, Q9293_12625.
(7) Succinyl-CoA <=> Succinate. ATP + Succinate + CoA <=> ADP + Orthophosphate + Succinyl-CoA (R00405, EC 6.2.1.5). Catalysed by succinyl-CoA synthetase alpha subunit: sucD (Q9293_09370); succinyl-CoA synthetase beta subunit: sucC (Q9293_09375).
(8) Succinate <=> Fumarate. Quinone + Succinate <=> Hydroquinone + Fumarate (R02164, EC 1.3.5.1). Catalysed by succinate dehydrogenase flavoprotein subunit: Q9293_09985; succinate dehydrogenase iron-sulfur subunit: Q9293_09990; succinate dehydrogenase cytochrome b subunit: Q9293_09980.
(9) Fumarate <=> (S)-Malate. (S)-Malate <=> Fumarate + H2O (R01082, EC 4.2.1.2). Catalysed by fumarate hydratase subunit alpha: Q9293_06190; fumarate hydratase subunit beta: Q9293_06195.
(10) (S)-Malate <=> Oxaloacetate. (S)-Malate + NAD+ <=> Oxaloacetate + NADH + H+ (R00342, EC 1.1.1.37). Catalysed by malate dehydrogenase: Q9293_09600.

## Reaction sequence 3
(1) Pyruvate <=> (S)-2-Acetolactate. (S)-2-Acetolactate + CO2 <=> 2 Pyruvate (R00226, EC 2.2.1.6). Catalysed by acetolactate synthase I/II/III large subunit: ilvB (Q9293_10835); acetolactate synthase I/III small subunit: ilvN (Q9293_10830).
(2) (S)-2-Acetolactate <=> 3-Hydroxy-3-methyl-2-oxobutanoic acid (R05071, EC 1.1.1.86). Catalysed by ketol-acid reductoisomerase: ilvC (Q9293_10825).
(3) 3-Hydroxy-3-methyl-2-oxobutanoic acid => (R)-2,3-Dihydroxy-3-methylbutanoate. (R)-2,3-Dihydroxy-3-methylbutanoate + NADP+ <=> 3-Hydroxy-3-methyl-2-oxobutanoic acid + NADPH + H+ (R04440, EC 1.1.1.86). Catalysed by ketol-acid reductoisomerase: ilvC.
  Alternative to steps 2-3: (S)-2-Acetolactate => (R)-2,3-Dihydroxy-3-methylbutanoate. (R)-2,3-Dihydroxy-3-methylbutanoate + NADP+ <=> (S)-2-Acetolactate + NADPH + H+ (R04439, EC 1.1.1.86). Catalysed by ketol-acid reductoisomerase: ilvC.
(4) (R)-2,3-Dihydroxy-3-methylbutanoate <=> 3-Methyl-2-oxobutanoic acid. (R)-2,3-Dihydroxy-3-methylbutanoate <=> 3-Methyl-2-oxobutanoic acid + H2O (R04441, EC 4.2.1.9). Catalysed by dihydroxy-acid dehydratase: ilvD (Q9293_10840).
(5) 3-Methyl-2-oxobutanoic acid <=> L-Valine. L-Valine + 2-Oxoglutarate <=> 3-Methyl-2-oxobutanoic acid + L-Glutamate (R01214, EC 2.6.1.42). Catalysed by branched-chain amino acid aminotransferase: Q9293_02755.
(6) New starting compound: 2-Oxobutanoate <=> (S)-2-Aceto-2-hydroxybutanoate. Pyruvate + 2-Oxobutanoate <=> (S)-2-Aceto-2-hydroxybutanoate + CO2 (R08648, EC 2.2.1.6). Catalysed by acetolactate synthase I/II/III large subunit: ilvB; acetolactate synthase I/III small subunit: ilvN.
(7) (S)-2-Aceto-2-hydroxybutanoate <=> (R)-3-Hydroxy-3-methyl-2-oxopentanoate (R05069, EC 1.1.1.86). Catalysed by ketol-acid reductoisomerase: ilvC.
(8) (R)-3-Hydroxy-3-methyl-2-oxopentanoate => (R)-2,3-Dihydroxy-3-methylpentanoate. (R)-2,3-Dihydroxy-3-methylpentanoate + NADP+ <=> (R)-3-Hydroxy-3-methyl-2-oxopentanoate + NADPH + H+ (R05068, EC 1.1.1.86). Catalysed by ketol-acid reductoisomerase: ilvC.
(9) (R)-2,3-Dihydroxy-3-methylpentanoate <=> (S)-3-Methyl-2-oxopentanoic acid. (R)-2,3-Dihydroxy-3-methylpentanoate <=> (S)-3-Methyl-2-oxopentanoic acid + H2O (R05070, EC 4.2.1.9). Catalysed by dihydroxy-acid dehydratase: ilvD.
(10) (S)-3-Methyl-2-oxopentanoic acid <=> L-Isoleucine. L-Isoleucine + 2-Oxoglutarate <=> (S)-3-Methyl-2-oxopentanoic acid + L-Glutamate (R02199, EC 2.6.1.42). Catalysed by branched-chain amino acid aminotransferase: Q9293_02755.

## Reaction sequence 4 (genes listed for only part of it)
(1) 5-Phospho-alpha-D-ribose 1-diphosphate + L-Glutamine <=> 5-Phosphoribosylamine. 5-Phosphoribosylamine + Diphosphate + L-Glutamate <=> L-Glutamine + 5-Phospho-alpha-D-ribose 1-diphosphate + H2O (R01072, EC 2.4.2.14). Catalysed by amidophosphoribosyltransferase: purF (Q9293_03730).
(2) 5-Phosphoribosylamine <=> 5'-Phosphoribosylglycinamide. ATP + 5-Phosphoribosylamine + Glycine <=> ADP + Orthophosphate + 5'-Phosphoribosylglycinamide (R04144, EC 6.3.4.13). Catalysed by phosphoribosylamine---glycine ligase: purD (Q9293_07095).
(3) 5'-Phosphoribosylglycinamide <=> 5'-Phosphoribosyl-N-formylglycinamide. Formate + ATP + 5'-Phosphoribosylglycinamide <=> ADP + Orthophosphate + 5'-Phosphoribosyl-N-formylglycinamide (R06974, EC 6.3.1.21). Catalysed by phosphoribosylglycinamide formyltransferase 2: purT (Q9293_06910).
(4) 5'-Phosphoribosyl-N-formylglycinamide <=> 2-(Formamido)-N1-(5'-phosphoribosyl)acetamidine. ATP + 5'-Phosphoribosyl-N-formylglycinamide + L-Glutamine + H2O <=> ADP + Orthophosphate + 2-(Formamido)-N1-(5'-phosphoribosyl)acetamidine + L-Glutamate (R04463, EC 6.3.5.3). Catalysed by phosphoribosylformylglycinamidine synthase subunit PurS: purS (Q9293_05510); phosphoribosylformylglycinamidine synthase subunit PurQ / glutaminase: purQ (Q9293_05505); phosphoribosylformylglycinamidine synthase subunit PurL: purL (Q9293_05465).
(5) 2-(Formamido)-N1-(5'-phosphoribosyl)acetamidine <=> Aminoimidazole ribotide. ATP + 2-(Formamido)-N1-(5'-phosphoribosyl)acetamidine <=> ADP + Orthophosphate + Aminoimidazole ribotide (R04208, EC 6.3.3.1). Catalysed by phosphoribosylformylglycinamidine cyclo-ligase: purM (Q9293_16710).
(6) Aminoimidazole ribotide <=> 5-Carboxyamino-1-(5-phospho-D-ribosyl)imidazole. ATP + Aminoimidazole ribotide + HCO3- <=> ADP + Orthophosphate + 5-Carboxyamino-1-(5-phospho-D-ribosyl)imidazole (R07404, EC 6.3.4.18). Catalysed by 5-(carboxyamino)imidazole ribonucleotide synthase: purK (Q9293_02550).
(7) 5-Carboxyamino-1-(5-phospho-D-ribosyl)imidazole <=> 1-(5-Phospho-D-ribosyl)-5-amino-4-imidazolecarboxylate (R07405, EC 5.4.99.18). Catalysed by 5-(carboxyamino)imidazole ribonucleotide mutase: purE (Q9293_02555), purE (Q9293_07450).
(8) 1-(5-Phospho-D-ribosyl)-5-amino-4-imidazolecarboxylate <=> 1-(5'-Phosphoribosyl)-5-amino-4-(N-succinocarboxamide)-imidazole. Reaction R04591.
(9) 1-(5'-Phosphoribosyl)-5-amino-4-(N-succinocarboxamide)-imidazole <=> 1-(5'-Phosphoribosyl)-5-amino-4-imidazolecarboxamide. 1-(5'-Phosphoribosyl)-5-amino-4-(N-succinocarboxamide)-imidazole <=> Fumarate + 1-(5'-Phosphoribosyl)-5-amino-4-imidazolecarboxamide (R04559, EC 4.3.2.2). Catalysed by adenylosuccinate lyase: purB (Q9293_00025).
(10) 1-(5'-Phosphoribosyl)-5-amino-4-imidazolecarboxamide <=> 1-(5'-Phosphoribosyl)-5-formamido-4-imidazolecarboxamide. 10-Formyltetrahydrofolate + 1-(5'-Phosphoribosyl)-5-amino-4-imidazolecarboxamide <=> Tetrahydrofolate + 1-(5'-Phosphoribosyl)-5-formamido-4-imidazolecarboxamide (R04560, EC 2.1.2.3). Catalysed by phosphoribosylaminoimidazolecarboxamide formyltransferase / IMP cyclohydrolase: purH (Q9293_17565).
(11) 1-(5'-Phosphoribosyl)-5-formamido-4-imidazolecarboxamide <=> IMP. IMP + H2O <=> 1-(5'-Phosphoribosyl)-5-formamido-4-imidazolecarboxamide (R01127, EC 3.5.4.10). Catalysed by phosphoribosylaminoimidazolecarboxamide formyltransferase / IMP cyclohydrolase: purH.

## Reaction sequence 5
(1) alpha-D-Glucose <=> alpha-D-Glucose 6-phosphate. ATP + alpha-D-Glucose <=> ADP + alpha-D-Glucose 6-phosphate (R01786, EC 2.7.1.2). Catalysed by glucokinase: Q9293_18475; glucokinase: Q9293_00905, Q9293_02890, Q9293_03350, Q9293_09010, Q9293_11985, Q9293_14415, Q9293_14935.
(2) alpha-D-Glucose 6-phosphate <=> D-Fructose 6-phosphate (R13199, EC 5.3.1.9). Catalysed by glucose-6-phosphate isomerase: Q9293_16280.
(3) D-Fructose 6-phosphate <=> D-Fructose 1,6-bisphosphate. ATP + D-Fructose 6-phosphate <=> ADP + D-Fructose 1,6-bisphosphate (R00756, EC 2.7.1.11). Catalysed by 6-phosphofructokinase 1: pfkA (Q9293_02155); ATP-dependent phosphofructokinase / diphosphate-dependent phosphofructokinase: Q9293_06510.
(4) D-Fructose 1,6-bisphosphate <=> Glycerone phosphate + D-Glyceraldehyde 3-phosphate (R01068, EC 4.1.2.13). Catalysed by fructose-bisphosphate aldolase, class II: fbaA (Q9293_06515); fructose-bisphosphate aldolase, class I: Q9293_09955.
(5) Glycerone phosphate <=> D-Glyceraldehyde 3-phosphate. D-Glyceraldehyde 3-phosphate <=> Glycerone phosphate (R01015, EC 5.3.1.1). Catalysed by triosephosphate isomerase (TIM): tpiA (Q9293_11115).
(6) D-Glyceraldehyde 3-phosphate <=> 3-Phospho-D-glyceroyl phosphate. D-Glyceraldehyde 3-phosphate + Orthophosphate + NAD+ <=> 3-Phospho-D-glyceroyl phosphate + NADH + H+ (R01061, EC 1.2.1.12). Catalysed by glyceraldehyde 3-phosphate dehydrogenase (phosphorylating): Q9293_09850, Q9293_09855, gap (Q9293_18470).
(7) 3-Phospho-D-glyceroyl phosphate <=> 3-Phospho-D-glycerate. ATP + 3-Phospho-D-glycerate <=> ADP + 3-Phospho-D-glyceroyl phosphate (R01512, EC 2.7.2.3). Catalysed by phosphoglycerate kinase: Q9293_11100.
(8) 3-Phospho-D-glycerate <=> 2-Phospho-D-glycerate. 2-Phospho-D-glycerate <=> 3-Phospho-D-glycerate (R01518, EC 5.4.2.12). Catalysed by 2,3-bisphosphoglycerate-independent phosphoglycerate mutase: gpmI (Q9293_13520).
(9) 2-Phospho-D-glycerate <=> Phosphoenolpyruvate. 2-Phospho-D-glycerate <=> Phosphoenolpyruvate + H2O (R00658, EC 4.2.1.11). Catalysed by enolase 1/2/3: eno (Q9293_00485).
(10) Phosphoenolpyruvate <=> Pyruvate. ATP + Pyruvate <=> ADP + Phosphoenolpyruvate (R00200, EC 2.7.1.40). Catalysed by pyruvate kinase: pyk (Q9293_09840).

## Reaction sequence 6
(1) Oxaloacetate <=> Phosphoenolpyruvate. GTP + Oxaloacetate <=> GDP + Phosphoenolpyruvate + CO2 (R00431, EC 4.1.1.32). Catalysed by phosphoenolpyruvate carboxykinase (GTP): Q9293_03565. Alternatively: ITP + Oxaloacetate <=> IDP + Phosphoenolpyruvate + CO2 (R00726, EC 4.1.1.32). Catalysed by phosphoenolpyruvate carboxykinase (GTP): Q9293_03565.
(2) Phosphoenolpyruvate <=> 2-Phospho-D-glycerate. Reaction R00658 (eno), as in step 9 of reaction sequence 5.
(3) 2-Phospho-D-glycerate <=> 3-Phospho-D-glycerate. Reaction R01518 (gpmI), as in step 8 of reaction sequence 5.
(4) 3-Phospho-D-glycerate <=> 3-Phospho-D-glyceroyl phosphate. Reaction R01512 (Q9293_11100), as in step 7 of reaction sequence 5.
(5) 3-Phospho-D-glyceroyl phosphate <=> D-Glyceraldehyde 3-phosphate. Reaction R01061 (Q9293_09850, Q9293_09855, gap), as in step 6 of reaction sequence 5.
(6) D-Glyceraldehyde 3-phosphate <=> Glycerone phosphate. Reaction R01015 (tpiA), as in step 5 of reaction sequence 5.
(7) Glycerone phosphate + D-Glyceraldehyde 3-phosphate <=> D-Fructose 1,6-bisphosphate. Reaction R01068 (fbaA, Q9293_09955), as in step 4 of reaction sequence 5.
(8) D-Fructose 1,6-bisphosphate <=> D-Fructose 6-phosphate. D-Fructose 1,6-bisphosphate + H2O <=> D-Fructose 6-phosphate + Orthophosphate (R00762, EC 3.1.3.11). Catalysed by fructose-1,6-bisphosphatase II / sedoheptulose-1,7-bisphosphatase: glpX (Q9293_05720).

## Reaction sequence 7
(1) ADP <=> dADP. dADP + Thioredoxin disulfide + H2O <=> Thioredoxin + ADP (R02017, EC 1.17.4.1). Catalysed by ribonucleoside-diphosphate reductase alpha chain: Q9293_09565, Q9293_14730; ribonucleoside-diphosphate reductase beta chain: Q9293_14710.
(2) dADP <=> dATP. ATP + dADP <=> ADP + dATP (R01137, EC 2.7.4.6). Catalysed by nucleoside-diphosphate kinase: ndk (Q9293_07535).
(3) New starting compound: GDP <=> dGDP. dGDP + Thioredoxin disulfide + H2O <=> GDP + Thioredoxin (R02019, EC 1.17.4.1). Catalysed by ribonucleoside-diphosphate reductase alpha chain: Q9293_09565, Q9293_14730; ribonucleoside-diphosphate reductase beta chain: Q9293_14710.
(4) dGDP <=> dGTP. ATP + dGDP <=> ADP + dGTP (R01857, EC 2.7.4.6). Catalysed by nucleoside-diphosphate kinase: ndk.
(5) New starting compound: CDP <=> dCDP. dCDP + Thioredoxin disulfide + H2O <=> Thioredoxin + CDP (R02024, EC 1.17.4.1). Catalysed by ribonucleoside-diphosphate reductase alpha chain: Q9293_09565, Q9293_14730; ribonucleoside-diphosphate reductase beta chain: Q9293_14710.
(6) dCDP <=> dCTP. ATP + dCDP <=> ADP + dCTP (R02326, EC 2.7.4.6). Catalysed by nucleoside-diphosphate kinase: ndk.
(7) New starting compound: UDP <=> dUDP. dUDP + Thioredoxin disulfide + H2O <=> Thioredoxin + UDP (R02018, EC 1.17.4.1). Catalysed by ribonucleoside-diphosphate reductase alpha chain: Q9293_09565, Q9293_14730; ribonucleoside-diphosphate reductase beta chain: Q9293_14710.
(8) dUDP <=> dUTP. ATP + dUDP <=> ADP + dUTP (R02331, EC 2.7.4.6). Catalysed by nucleoside-diphosphate kinase: ndk.

## Reaction sequence 8 (genes listed for only part of it)
(1) GTP <=> 2,5-Diamino-6-(5-phospho-D-ribosylamino)pyrimidin-4(3H)-one. GTP + 4 H2O <=> Formate + 2,5-Diamino-6-(5-phospho-D-ribosylamino)pyrimidin-4(3H)-one + 2 Orthophosphate (R00425, EC 3.5.4.25). Catalysed by GTP cyclohydrolase II: ribA (Q9293_04945); 3,4-dihydroxy 2-butanone 4-phosphate synthase / GTP cyclohydrolase II: ribB (Q9293_11535).
(2) 2,5-Diamino-6-(5-phospho-D-ribosylamino)pyrimidin-4(3H)-one <=> 5-Amino-6-(5'-phosphoribosylamino)uracil. 2,5-Diamino-6-(5-phospho-D-ribosylamino)pyrimidin-4(3H)-one + H2O <=> 5-Amino-6-(5'-phosphoribosylamino)uracil + Ammonia (R03459, EC 3.5.4.26). Catalysed by diaminohydroxyphosphoribosylaminopyrimidine deaminase / 5-amino-6-(5-phosphoribosylamino)uracil reductase: ribD (Q9293_18530).
(3) 5-Amino-6-(5'-phosphoribosylamino)uracil <=> 5-Amino-6-(5'-phospho-D-ribitylamino)uracil. 5-Amino-6-(5'-phospho-D-ribitylamino)uracil + NADP+ <=> 5-Amino-6-(5'-phosphoribosylamino)uracil + NADPH + H+ (R03458, EC 1.1.1.193). Catalysed by diaminohydroxyphosphoribosylaminopyrimidine deaminase / 5-amino-6-(5-phosphoribosylamino)uracil reductase: ribD.
(4) 5-Amino-6-(5'-phospho-D-ribitylamino)uracil <=> 5-Amino-6-(1-D-ribitylamino)uracil. Reaction R07280.
(5) New starting compound: D-Ribulose 5-phosphate <=> L-3,4-Dihydroxybutan-2-one 4-phosphate. D-Ribulose 5-phosphate <=> L-3,4-Dihydroxybutan-2-one 4-phosphate + Formate (R07281, EC 4.1.99.12). Catalysed by 3,4-dihydroxy 2-butanone 4-phosphate synthase / GTP cyclohydrolase II: ribB.
(6) 5-Amino-6-(1-D-ribitylamino)uracil + L-3,4-Dihydroxybutan-2-one 4-phosphate <=> 6,7-Dimethyl-8-(D-ribityl)lumazine. 5-Amino-6-(1-D-ribitylamino)uracil + L-3,4-Dihydroxybutan-2-one 4-phosphate <=> 6,7-Dimethyl-8-(D-ribityl)lumazine + 2 H2O + Orthophosphate (R04457, EC 2.5.1.78). Catalysed by 6,7-dimethyl-8-ribityllumazine synthase: ribH (Q9293_04555).
(7) 6,7-Dimethyl-8-(D-ribityl)lumazine <=> Riboflavin. Reaction R00066.
(8) Riboflavin <=> FMN. ATP + Riboflavin <=> ADP + FMN (R00549, EC 2.7.1.26). Catalysed by riboflavin kinase / FMN adenylyltransferase: Q9293_18410.
(9) FMN <=> FAD. ATP + FMN <=> Diphosphate + FAD (R00161, EC 2.7.7.2). Catalysed by riboflavin kinase / FMN adenylyltransferase: Q9293_18410.

## Reaction sequence 9 (genes listed for only part of it)
(1) GTP <=> Formamidopyrimidine nucleoside triphosphate. GTP + H2O <=> Formamidopyrimidine nucleoside triphosphate (R00428, EC 3.5.4.16). Catalysed by GTP cyclohydrolase IA: folE (Q9293_16730).
(2) Formamidopyrimidine nucleoside triphosphate <=> 2,5-Diaminopyrimidine nucleoside triphosphate. Formamidopyrimidine nucleoside triphosphate + H2O <=> 2,5-Diaminopyrimidine nucleoside triphosphate + Formate (R05046, EC 3.5.4.16). Catalysed by GTP cyclohydrolase IA: folE.
(3) 2,5-Diaminopyrimidine nucleoside triphosphate <=> 2,5-Diamino-6-(5'-triphosphoryl-3',4'-trihydroxy-2'-oxopentyl)-amino-4-oxopyrimidine (R05048, EC 3.5.4.16). Catalysed by GTP cyclohydrolase IA: folE.
(4) 2,5-Diamino-6-(5'-triphosphoryl-3',4'-trihydroxy-2'-oxopentyl)-amino-4-oxopyrimidine <=> 7,8-Dihydroneopterin 3'-triphosphate. 7,8-Dihydroneopterin 3'-triphosphate + H2O <=> 2,5-Diamino-6-(5'-triphosphoryl-3',4'-trihydroxy-2'-oxopentyl)-amino-4-oxopyrimidine (R04639, EC 3.5.4.16). Catalysed by GTP cyclohydrolase IA: folE.
(5) 7,8-Dihydroneopterin 3'-triphosphate <=> 6-Carboxy-5,6,7,8-tetrahydropterin. 7,8-Dihydroneopterin 3'-triphosphate + H2O <=> 6-Carboxy-5,6,7,8-tetrahydropterin + Acetaldehyde + Triphosphate (R09959, EC 4.1.2.50). Catalysed by 6-pyruvoyltetrahydropterin/6-carboxytetrahydropterin synthase: Q9293_01435.
(6) 6-Carboxy-5,6,7,8-tetrahydropterin <=> 7-Carboxy-7-carbaguanine. Reaction R10002.
(7) 7-Carboxy-7-carbaguanine <=> 7-Cyano-7-carbaguanine. 2 ATP + Ammonia + 7-Carboxy-7-carbaguanine <=> 2 AMP + 2 Diphosphate + 7-Cyano-7-carbaguanine (R09978, EC 6.3.4.20). Catalysed by 7-cyano-7-deazaguanine synthase: queC (Q9293_00665).
(8) 7-Cyano-7-carbaguanine <=> 7-Aminomethyl-7-carbaguanine. 7-Aminomethyl-7-carbaguanine + 2 NADP+ <=> 7-Cyano-7-carbaguanine + 2 NADPH + 2 H+ (R07605, EC 1.7.1.13). Catalysed by 7-cyano-7-deazaguanine reductase: queF (Q9293_00670).

## Reaction sequence 10
(1) Acetyl-CoA + Oxaloacetate <=> Citrate. Reaction R00351 (Q9293_02240), as in step 1 of reaction sequence 2.
(2) Citrate <=> cis-Aconitate. Reaction R01325 (acnB), as in step 2 of reaction sequence 2.
(3) cis-Aconitate <=> Isocitrate. Reaction R01900 (acnB), as in step 2 of reaction sequence 2.
(4) Isocitrate <=> Glyoxylate. Isocitrate <=> Succinate + Glyoxylate (R00479, EC 4.1.3.1). Catalysed by isocitrate/methylisocitrate lyase: aceA (Q9293_16695).
(5) Acetyl-CoA + Glyoxylate <=> (S)-Malate. (S)-Malate + CoA <=> Acetyl-CoA + H2O + Glyoxylate (R00472, EC 2.3.3.9). Catalysed by malate synthase: Q9293_12535.
(6) (S)-Malate <=> Oxaloacetate. Reaction R00342 (Q9293_09600), as in step 10 of reaction sequence 2.

## Reaction sequence 11
(1) L-Aspartate <=> Iminoaspartate. L-Aspartate + Oxygen <=> Iminoaspartate + Hydrogen peroxide (R00481, EC 1.4.3.16). Catalysed by L-aspartate oxidase: nadB (Q9293_06615).
(2) Iminoaspartate <=> Quinolinate. Quinolinate + 2 H2O + Orthophosphate <=> Iminoaspartate + Glycerone phosphate (R04292, EC 2.5.1.72). Catalysed by quinolinate synthase: nadA (Q9293_17470).
(3) Quinolinate <=> Nicotinate D-ribonucleotide. Nicotinate D-ribonucleotide + Diphosphate + CO2 <=> Quinolinate + 5-Phospho-alpha-D-ribose 1-diphosphate (R03348, EC 2.4.2.19). Catalysed by nicotinate-nucleotide pyrophosphorylase (carboxylating): nadC (Q9293_09895).
(4) Nicotinate D-ribonucleotide <=> Deamino-NAD+. ATP + Nicotinate D-ribonucleotide <=> Diphosphate + Deamino-NAD+ (R03005, EC 2.7.7.18). Catalysed by nicotinate-nucleotide adenylyltransferase: nadD (Q9293_17040).
(5) Deamino-NAD+ <=> NAD+. ATP + Deamino-NAD+ + Ammonia <=> AMP + Diphosphate + NAD+ (R00189, EC 6.3.1.5). Catalysed by NAD+ synthase: nadE (Q9293_09745). Alternatively: ATP + Deamino-NAD+ + L-Glutamine + H2O <=> AMP + Diphosphate + NAD+ + L-Glutamate (R00257, EC 6.3.5.1). Catalysed by NAD+ synthase (glutamine-hydrolysing): nadE (Q9293_12145).

## Reaction sequence 12
(1) UDP <=> dUDP. Reaction R02018 (Q9293_09565, Q9293_14730, Q9293_14710), as in step 7 of reaction sequence 7.
(2) dUDP <=> dUTP. Reaction R02331 (ndk), as in step 8 of reaction sequence 7.
(3) dUTP <=> dUMP. dUTP + H2O <=> dUMP + Diphosphate (R02100, EC 3.6.1.23). Catalysed by dUTP diphosphatase: dut (Q9293_15115).
(4) dUMP <=> dTMP. 5,10-Methylenetetrahydrofolate + dUMP + NADPH + H+ <=> Tetrahydrofolate + dTMP + NADP+ (R06613, EC 2.1.1.148). Catalysed by thymidylate synthase (FAD): thyX (Q9293_00230).
(5) dTMP <=> dTDP. ATP + dTMP <=> ADP + dTDP (R02094, EC 2.7.4.9). Catalysed by dTMP kinase: tmk (Q9293_15250).
(6) dTDP <=> dTTP. ATP + dTDP <=> ADP + dTTP (R02093, EC 2.7.4.6). Catalysed by nucleoside-diphosphate kinase: ndk.

## Reaction sequence 13 (genes listed for only part of it)
(1) D-Fructose 6-phosphate <=> D-Glucosamine 6-phosphate. L-Glutamine + D-Fructose 6-phosphate <=> L-Glutamate + D-Glucosamine 6-phosphate (R00768, EC 2.6.1.16). Catalysed by glutamine---fructose-6-phosphate transaminase (isomerizing): glmS (Q9293_03885).
(2) D-Glucosamine 6-phosphate <=> alpha-D-Glucosamine 1-phosphate. Reaction R02060.
(3) alpha-D-Glucosamine 1-phosphate <=> N-Acetyl-alpha-D-glucosamine 1-phosphate. Acetyl-CoA + alpha-D-Glucosamine 1-phosphate <=> CoA + N-Acetyl-alpha-D-glucosamine 1-phosphate (R05332, EC 2.3.1.157). Catalysed by bifunctional UDP-N-acetylglucosamine pyrophosphorylase / glucosamine-1-phosphate N-acetyltransferase: glmU (Q9293_09255).
(4) N-Acetyl-alpha-D-glucosamine 1-phosphate <=> UDP-N-acetyl-alpha-D-glucosamine. UTP + N-Acetyl-alpha-D-glucosamine 1-phosphate <=> Diphosphate + UDP-N-acetyl-alpha-D-glucosamine (R00416, EC 2.7.7.23). Catalysed by bifunctional UDP-N-acetylglucosamine pyrophosphorylase / glucosamine-1-phosphate N-acetyltransferase: glmU.
(5) UDP-N-acetyl-alpha-D-glucosamine <=> UDP-N-acetyl-3-(1-carboxyvinyl)-D-glucosamine. Phosphoenolpyruvate + UDP-N-acetyl-alpha-D-glucosamine <=> UDP-N-acetyl-3-(1-carboxyvinyl)-D-glucosamine + Orthophosphate (R00660, EC 2.5.1.7). Catalysed by UDP-N-acetylglucosamine 1-carboxyvinyltransferase: murA (Q9293_15370).
(6) UDP-N-acetyl-3-(1-carboxyvinyl)-D-glucosamine <=> UDP-N-acetylmuramate. UDP-N-acetylmuramate + NAD+ <=> UDP-N-acetyl-3-(1-carboxyvinyl)-D-glucosamine + NADH + H+ (R03191, EC 1.3.1.98). Catalysed by UDP-N-acetylmuramate dehydrogenase: murB (Q9293_16190). Alternatively: UDP-N-acetylmuramate + NADP+ <=> UDP-N-acetyl-3-(1-carboxyvinyl)-D-glucosamine + NADPH + H+ (R03192, EC 1.3.1.98). Catalysed by UDP-N-acetylmuramate dehydrogenase: murB.

## Reaction sequence 14
(1) UMP <=> UDP. ATP + UMP <=> ADP + UDP (R00158, EC 2.7.4.22). Catalysed by uridylate kinase: pyrH (Q9293_01715).
(2) UDP <=> UTP. ATP + UDP <=> ADP + UTP (R00156, EC 2.7.4.6). Catalysed by nucleoside-diphosphate kinase: ndk.

Name of this pathway: Metabolic pathways - Geothrix sp. PMB-07
KEGG pathway gep01100
Class: Pathway map
